A KEGG organism pathway
Organism: Streptococcus pneumoniae TCH8431/19A (serotype 19A) (Prokaryotes > Bacteria > Bacilli > Streptococcus)
Genes are placed on KEGG's reference pathway by orthology. The organism may not use every step.
Only part of this genome's gene assignments is listed here.

Reaction sequence 1 (genes listed for only part of it)
Step 1: GTP => Formamidopyrimidine nucleoside triphosphate. GTP + H2O <=> Formamidopyrimidine nucleoside triphosphate (R00428, EC 3.5.4.16). Catalysed by GTP cyclohydrolase IA: folE (HMPREF0837_10607).
Step 2: Formamidopyrimidine nucleoside triphosphate => 2,5-Diaminopyrimidine nucleoside triphosphate. Formamidopyrimidine nucleoside triphosphate + H2O <=> 2,5-Diaminopyrimidine nucleoside triphosphate + Formate (R05046, EC 3.5.4.16). Catalysed by GTP cyclohydrolase IA: folE.
Step 3: 2,5-Diaminopyrimidine nucleoside triphosphate <=> 2,5-Diamino-6-(5'-triphosphoryl-3',4'-trihydroxy-2'-oxopentyl)-amino-4-oxopyrimidine (R05048, EC 3.5.4.16). Catalysed by GTP cyclohydrolase IA: folE.
Step 4: 2,5-Diamino-6-(5'-triphosphoryl-3',4'-trihydroxy-2'-oxopentyl)-amino-4-oxopyrimidine => 7,8-Dihydroneopterin 3'-triphosphate. 7,8-Dihydroneopterin 3'-triphosphate + H2O <=> 2,5-Diamino-6-(5'-triphosphoryl-3',4'-trihydroxy-2'-oxopentyl)-amino-4-oxopyrimidine (R04639, EC 3.5.4.16). Catalysed by GTP cyclohydrolase IA: folE.
Step 5: 7,8-Dihydroneopterin 3'-triphosphate => Dihydroneopterin phosphate. Reaction R04638.
Step 6: Dihydroneopterin phosphate => 7,8-Dihydroneopterin. Reaction R04621.
Step 7: 7,8-Dihydroneopterin => 6-(Hydroxymethyl)-7,8-dihydropterin. 7,8-Dihydroneopterin <=> Glycolaldehyde + 6-(Hydroxymethyl)-7,8-dihydropterin (R03504, EC 4.1.2.25). Catalysed by dihydroneopterin aldolase / 2-amino-4-hydroxy-6-hydroxymethyldihydropteridine diphosphokinase: folK (HMPREF0837_10608).
Step 8: 6-(Hydroxymethyl)-7,8-dihydropterin => 6-Hydroxymethyl-7,8-dihydropterin diphosphate. ATP + 6-(Hydroxymethyl)-7,8-dihydropterin <=> AMP + 6-Hydroxymethyl-7,8-dihydropterin diphosphate (R03503, EC 2.7.6.3). Catalysed by dihydroneopterin aldolase / 2-amino-4-hydroxy-6-hydroxymethyldihydropteridine diphosphokinase: folK.
Step 9: From the product of step 7: 6-(Hydroxymethyl)-7,8-dihydropterin => Dihydropteroate. 6-(Hydroxymethyl)-7,8-dihydropterin + 4-Aminobenzoate <=> Dihydropteroate + H2O (R03066, EC 2.5.1.15). Catalysed by dihydropteroate synthase: folP (HMPREF0837_10605).
Step 10: From the product of step 8: 6-Hydroxymethyl-7,8-dihydropterin diphosphate => Dihydropteroate. 6-Hydroxymethyl-7,8-dihydropterin diphosphate + 4-Aminobenzoate <=> Diphosphate + Dihydropteroate (R03067, EC 2.5.1.15). Catalysed by dihydropteroate synthase: folP.
Step 11: Dihydropteroate => Dihydrofolate. ATP + Dihydropteroate + L-Glutamate <=> ADP + Orthophosphate + Dihydrofolate (R02237, EC 6.3.2.12, 6.3.2.17). Catalysed by dihydrofolate synthase / folylpolyglutamate synthase: folC (HMPREF0837_10510), folC (HMPREF0837_10606).
Step 12: Dihydrofolate <=> Tetrahydrofolate. Tetrahydrofolate + NAD+ <=> Dihydrofolate + NADH + H+ (R00936, EC 1.5.1.3). Catalysed by dihydrofolate reductase: folA (HMPREF0837_11807). Alternatively: Tetrahydrofolate + NADP+ <=> Dihydrofolate + NADPH + H+ (R00939, EC 1.5.1.3). Catalysed by dihydrofolate reductase: folA.

Further reactions
  GTP => 2,5-Diamino-6-(5-phospho-D-ribosylamino)pyrimidin-4(3H)-one. GTP + 4 H2O <=> Formate + 2,5-Diamino-6-(5-phospho-D-ribosylamino)pyrimidin-4(3H)-one + 2 Orthophosphate (R00425, EC 3.5.4.25). Catalysed by 3,4-dihydroxy 2-butanone 4-phosphate synthase / GTP cyclohydrolase II: ribB (HMPREF0837_10476).
  7-Cyano-7-carbaguanine => 7-Aminomethyl-7-carbaguanine. 7-Aminomethyl-7-carbaguanine + 2 NADP+ <=> 7-Cyano-7-carbaguanine + 2 NADPH + 2 H+ (R07605, EC 1.7.1.13). Catalysed by 7-cyano-7-deazaguanine reductase: queF (HMPREF0837_12002).
  Dihydrofolate <=> Folate. Dihydrofolate + NAD+ <=> Folate + NADH + H+ (R02235, EC 1.5.1.3). Catalysed by dihydrofolate reductase: folA.
  Folate => Tetrahydrofolate. Tetrahydrofolate + 2 NAD+ <=> Folate + 2 NADH + 2 H+ (R00937, EC 1.5.1.3). Catalysed by dihydrofolate reductase: folA.
  Tetrahydrofolate <=> THF-L-glutamate. ATP + Tetrahydrofolate + L-Glutamate <=> ADP + Orthophosphate + THF-L-glutamate (R00942, EC 6.3.2.17). Catalysed by dihydrofolate synthase / folylpolyglutamate synthase: folC.
  Folate => Tetrahydrofolate. Tetrahydrofolate + 2 NADP+ <=> Folate + 2 NADPH + 2 H+ (R00940, EC 1.5.1.3). Catalysed by dihydrofolate reductase: folA.
  Dihydrofolate <=> Folate. Dihydrofolate + NADP+ <=> Folate + NADPH + H+ (R02236, EC 1.5.1.3). Catalysed by dihydrofolate reductase: folA.
  7,8-Dihydrobiopterin => Tetrahydrobiopterin. Tetrahydrobiopterin + NADP+ <=> 7,8-Dihydrobiopterin + NADPH + H+ (R11765, EC 1.5.1.3). Catalysed by dihydrofolate reductase: folA.
  Chorismate => 4-Amino-4-deoxychorismate. Chorismate + L-Glutamine <=> 4-Amino-4-deoxychorismate + L-Glutamate (R01716, EC 2.6.1.85). Catalysed by para-aminobenzoate synthetase / 4-amino-4-deoxychorismate lyase: pabB (HMPREF0837_10957).
  4-Amino-4-deoxychorismate => 4-Aminobenzoate. 4-Amino-4-deoxychorismate <=> 4-Aminobenzoate + Pyruvate (R05553, EC 4.1.3.38). Catalysed by para-aminobenzoate synthetase / 4-amino-4-deoxychorismate lyase: pabB.
  THF-polyglutamate <=> THF-polyglutamate. ATP + THF-polyglutamate(n) + L-Glutamate <=> ADP + Orthophosphate + THF-polyglutamate(n+1) (R04241, EC 6.3.2.17). Catalysed by dihydrofolate synthase / folylpolyglutamate synthase: folC.

This pathway is Folate biosynthesis - Streptococcus pneumoniae TCH8431/19A (serotype 19A).
KEGG pathway snc00790
Class: Metabolism > Metabolism of cofactors and vitamins
